Nucleotide metabolism - Acetivibrio thermocellus DSM 1313
KEGG pathway ctx01232
Organism: Acetivibrio thermocellus DSM 1313 (Prokaryotes > Bacteria > Clostridia > Acetivibrio)
Derived from the reference map by orthology, which does not show that the pathway is active here.
Class: Pathway map

Guanine ribonucleotide biosynthesis, IMP => GDP,GTP (module M00050, complete in this genome)
(1) IMP => Xanthosine 5'-phosphate. IMP + NAD+ + H2O <=> Xanthosine 5'-phosphate + NADH + H+ (R01130, EC 1.1.1.205). Catalysed by IMP dehydrogenase: Clo1313_1542.
(2) Xanthosine 5'-phosphate => GMP. ATP + Xanthosine 5'-phosphate + Ammonia <=> AMP + Diphosphate + GMP (R01230, EC 6.3.5.2). Catalysed by GMP synthase (glutamine-hydrolysing): Clo1313_1846. Alternatively: ATP + Xanthosine 5'-phosphate + L-Glutamine + H2O <=> AMP + Diphosphate + GMP + L-Glutamate (R01231, EC 6.3.5.2). Catalysed by GMP synthase (glutamine-hydrolysing): Clo1313_1846.
(3) GMP <=> GDP. ATP + GMP <=> ADP + GDP (R00332, EC 2.7.4.8). Catalysed by guanylate kinase: Clo1313_0941.
(4) GDP <=> GTP. ATP + GDP <=> ADP + GTP (R00330, EC 2.7.4.6). Catalysed by nucleoside-diphosphate kinase: Clo1313_1508.

Pyrimidine ribonucleotide biosynthesis, UMP => UDP/UTP,CDP/CTP (module M00052, complete in this genome)
(1) UMP <=> UDP. ATP + UMP <=> ADP + UDP (R00158, EC 2.7.4.22). Catalysed by uridylate kinase: Clo1313_1211.
(2) UDP <=> UTP. ATP + UDP <=> ADP + UTP (R00156, EC 2.7.4.6). Catalysed by nucleoside-diphosphate kinase: Clo1313_1508.
(3) UTP => CTP. ATP + UTP + Ammonia <=> ADP + Orthophosphate + CTP (R00571, EC 6.3.4.2). Catalysed by CTP synthase: Clo1313_2597. Alternatively: ATP + UTP + L-Glutamine + H2O <=> ADP + Orthophosphate + CTP + L-Glutamate (R00573, EC 6.3.4.2). Catalysed by CTP synthase: Clo1313_2597.
(4) CTP <=> CDP. ATP + CDP <=> ADP + CTP (R00570, EC 2.7.4.6). Catalysed by nucleoside-diphosphate kinase: Clo1313_1508.

Adenine ribonucleotide biosynthesis, IMP => ADP,ATP (module M00049, complete in this genome)
(1) IMP => N6-(1,2-Dicarboxyethyl)-AMP. GTP + IMP + L-Aspartate <=> GDP + Orthophosphate + N6-(1,2-Dicarboxyethyl)-AMP (R01135, EC 6.3.4.4). Catalysed by adenylosuccinate synthase: Clo1313_0643.
(2) N6-(1,2-Dicarboxyethyl)-AMP => AMP. N6-(1,2-Dicarboxyethyl)-AMP <=> Fumarate + AMP (R01083, EC 4.3.2.2). Catalysed by adenylosuccinate lyase: Clo1313_1481.
(3) AMP <=> ADP. ATP + AMP <=> 2 ADP (R00127, EC 2.7.4.3). Catalysed by adenylate kinase: Clo1313_0466.
(4) ADP <=> ATP. ATP + NDP <=> ADP + Nucleoside triphosphate (R00331, EC 2.7.4.6). Catalysed by nucleoside-diphosphate kinase: Clo1313_1508.

Deoxyribonucleotide biosynthesis, ADP/GDP/CDP/UDP => dATP/dGTP/dCTP/dUTP (module M00053, partly present)
(1) ADP => dADP. dADP + Thioredoxin disulfide + H2O <=> Thioredoxin + ADP (R02017, EC 1.17.4.1). Catalysed by ribonucleoside-diphosphate reductase alpha chain: Clo1313_2179.
(2) dADP <=> dATP. ATP + dADP <=> ADP + dATP (R01137, EC 2.7.4.6). Catalysed by nucleoside-diphosphate kinase: Clo1313_1508.
(3) New starting compound: GDP => dGDP. dGDP + Thioredoxin disulfide + H2O <=> GDP + Thioredoxin (R02019, EC 1.17.4.1). Catalysed by ribonucleoside-diphosphate reductase alpha chain: Clo1313_2179.
(4) dGDP <=> dGTP. ATP + dGDP <=> ADP + dGTP (R01857, EC 2.7.4.6). Catalysed by nucleoside-diphosphate kinase: Clo1313_1508.
(5) New starting compound: CDP => dCDP. dCDP + Thioredoxin disulfide + H2O <=> Thioredoxin + CDP (R02024, EC 1.17.4.1). Catalysed by ribonucleoside-diphosphate reductase alpha chain: Clo1313_2179.
(6) dCDP <=> dCTP. ATP + dCDP <=> ADP + dCTP (R02326, EC 2.7.4.6). Catalysed by nucleoside-diphosphate kinase: Clo1313_1508.
(7) New starting compound: UDP <=> dUDP. dUDP + Thioredoxin disulfide + H2O <=> Thioredoxin + UDP (R02018, EC 1.17.4.1). Catalysed by ribonucleoside-diphosphate reductase alpha chain: Clo1313_2179.
(8) dUDP <=> dUTP. ATP + dUDP <=> ADP + dUTP (R02331, EC 2.7.4.6). Catalysed by nucleoside-diphosphate kinase: Clo1313_1508.

Pyrimidine deoxyribonucleotide biosynthesis, UDP => dTTP (module M00938, partly present)
(1) UDP <=> dUDP. Reaction R02018 (Clo1313_2179), as in step 7 of module M00053.
(2) dUDP <=> dUTP. Reaction R02331 (Clo1313_1508), as in step 8 of module M00053.
(3) dUTP => dUMP. dUTP + H2O <=> dUMP + Diphosphate (R02100, EC 3.6.1.23). Catalysed by dUTP diphosphatase: Clo1313_2743.
(4) dUMP => dTMP. dUMP + 5,10-Methylenetetrahydrofolate <=> Dihydrofolate + dTMP (R02101, EC 2.1.1.45). Catalysed by thymidylate synthase: Clo1313_1030.
(5) dTMP => dTDP. ATP + dTMP <=> ADP + dTDP (R02094, EC 2.7.4.9). Catalysed by dTMP kinase: Clo1313_2765.
(6) dTDP <=> dTTP. ATP + dTDP <=> ADP + dTTP (R02093, EC 2.7.4.6). Catalysed by nucleoside-diphosphate kinase: Clo1313_1508.

Guanine ribonucleotide degradation, GMP => Urate (module M00959, partly present)
(1) GMP => Guanosine. Reaction R01227. No gene is listed for this step.
(2) Guanosine <=> Guanine. Guanosine + Orthophosphate <=> Guanine + alpha-D-Ribose 1-phosphate (R02147, EC 2.4.2.1). Catalysed by purine-nucleoside phosphorylase: Clo1313_1056; purine-nucleoside phosphorylase: Clo1313_2341; purine-nucleoside/S-methyl-5'-thioadenosine phosphorylase / adenosine deaminase: Clo1313_1306.
(3) Guanine => Xanthine. Guanine + H2O <=> Xanthine + Ammonia (R01676, EC 3.5.4.3). Catalysed by guanine deaminase: Clo1313_0098.
(4) Xanthine => Urate. Reaction R02103 or R02107. No gene is listed for this step.

Further reactions
  Adenosine => Inosine. Adenosine + H2O <=> Inosine + Ammonia (R01560, EC 3.5.4.4). Catalysed by purine-nucleoside/S-methyl-5'-thioadenosine phosphorylase / adenosine deaminase: Clo1313_1306.
  Inosine <=> Hypoxanthine. Inosine + Orthophosphate <=> Hypoxanthine + alpha-D-Ribose 1-phosphate (R01863, EC 2.4.2.1). Catalysed by purine-nucleoside phosphorylase: Clo1313_1056; purine-nucleoside phosphorylase: Clo1313_2341; purine-nucleoside/S-methyl-5'-thioadenosine phosphorylase / adenosine deaminase: Clo1313_1306.
  Adenine <=> AMP. AMP + Diphosphate <=> Adenine + 5-Phospho-alpha-D-ribose 1-diphosphate (R00190, EC 2.4.2.7). Catalysed by adenine phosphoribosyltransferase: Clo1313_0908.
  Hypoxanthine => IMP. IMP + Diphosphate <=> Hypoxanthine + 5-Phospho-alpha-D-ribose 1-diphosphate (R01132, EC 2.4.2.8). Catalysed by hypoxanthine phosphoribosyltransferase: Clo1313_2927.
  dGTP => Deoxyguanosine. dGTP + H2O <=> Deoxyguanosine + Triphosphate (R01856, EC 3.1.5.1). Catalysed by dGTPase: Clo1313_1321, Clo1313_2798.
  dGMP => Deoxyguanosine. dGMP + H2O <=> Deoxyguanosine + Orthophosphate (R01968, EC 3.1.3.89). Catalysed by 5'-deoxynucleotidase: Clo1313_3022.
  Deoxyguanosine <=> Guanine. Deoxyguanosine + Orthophosphate <=> Guanine + 2-Deoxy-D-ribose 1-phosphate (R01969, EC 2.4.2.1). Catalysed by purine-nucleoside phosphorylase: Clo1313_1056; purine-nucleoside phosphorylase: Clo1313_2341.
  Guanine => GMP. GMP + Diphosphate <=> Guanine + 5-Phospho-alpha-D-ribose 1-diphosphate (R01229, EC 2.4.2.8). Catalysed by hypoxanthine phosphoribosyltransferase: Clo1313_2927.
  dGMP <=> dGDP. ATP + dGMP <=> ADP + dGDP (R02090, EC 2.7.4.8). Catalysed by guanylate kinase: Clo1313_0941.
  Uracil => UMP. UMP + Diphosphate <=> Uracil + 5-Phospho-alpha-D-ribose 1-diphosphate (R00966, EC 2.4.2.9). Catalysed by uracil phosphoribosyltransferase: Clo1313_0185; pyrimidine operon attenuation protein / uracil phosphoribosyltransferase: Clo1313_1262.
  Uridine => UMP. ATP + Uridine <=> ADP + UMP (R00964, EC 2.7.1.48). Catalysed by uridine kinase: Clo1313_1891.
  Uridine => UMP. GTP + Uridine <=> GDP + UMP (R00968, EC 2.7.1.48). Catalysed by uridine kinase: Clo1313_1891.
  Uridine <=> Uracil. Uridine + Orthophosphate <=> Uracil + alpha-D-Ribose 1-phosphate (R01876, EC 2.4.2.2). Catalysed by pyrimidine-nucleoside phosphorylase: Clo1313_1545.
  Cytidine => CMP. ATP + Cytidine <=> ADP + CMP (R00513, EC 2.7.1.48). Catalysed by uridine kinase: Clo1313_1891.
  CMP <=> CDP. ATP + CMP <=> ADP + CDP (R00512, EC 2.7.4.25). Catalysed by CMP/dCMP kinase: Clo1313_1512.
  Cytidine => CMP. GTP + Cytidine <=> GDP + CMP (R00517, EC 2.7.1.48). Catalysed by uridine kinase: Clo1313_1891.
  Cytidine => Uridine. Cytidine + H2O <=> Uridine + Ammonia (R01878, EC 3.5.4.5). Catalysed by cytidine deaminase: Clo1313_1145, Clo1313_2348.
  Cytidine <=> Cytosine. Cytidine + Orthophosphate <=> Cytosine + alpha-D-Ribose 1-phosphate (R02296, EC 2.4.2.2). Catalysed by pyrimidine-nucleoside phosphorylase: Clo1313_1545.
  dCMP => dUMP. dCMP + H2O <=> dUMP + Ammonia (R01663, EC 3.5.4.12). Catalysed by dCMP deaminase: Clo1313_0186.
  dUMP => dUDP. ATP + dUMP <=> ADP + dUDP (R02098, EC 2.7.4.9). Catalysed by dTMP kinase: Clo1313_2765.
  dUMP => Deoxyuridine. dUMP + H2O <=> Deoxyuridine + Orthophosphate (R02102, EC 3.1.3.89). Catalysed by 5'-deoxynucleotidase: Clo1313_3022.
  dCMP => Deoxycytidine. dCMP + H2O <=> Deoxycytidine + Orthophosphate (R01664, EC 3.1.3.89). Catalysed by 5'-deoxynucleotidase: Clo1313_3022.
  dCMP <=> dCDP. ATP + dCMP <=> ADP + dCDP (R01665, EC 2.7.4.25). Catalysed by CMP/dCMP kinase: Clo1313_1512.
  Deoxycytidine => Deoxyuridine. Deoxycytidine + H2O <=> Deoxyuridine + Ammonia (R02485, EC 3.5.4.5). Catalysed by cytidine deaminase: Clo1313_1145, Clo1313_2348.
  dCTP => dUTP. dCTP + H2O <=> dUTP + Ammonia (R02325, EC 3.5.4.13). Catalysed by dCTP deaminase: Clo1313_2239.
  dTMP => Thymidine. dTMP + H2O <=> Thymidine + Orthophosphate (R01569, EC 3.1.3.89). Catalysed by 5'-deoxynucleotidase: Clo1313_3022.
  Thymidine <=> Thymine. Thymidine + Orthophosphate <=> Thymine + 2-Deoxy-D-ribose 1-phosphate (R01570, EC 2.4.2.2). Catalysed by pyrimidine-nucleoside phosphorylase: Clo1313_1545.
  dTTP => dTMP. dTTP + H2O <=> dTMP + Diphosphate (R11323, EC 3.6.1.9, 3.6.1.-). Catalysed by nucleoside triphosphate diphosphatase: Clo1313_0245; nucleoside triphosphate pyrophosphatase: Clo1313_2144.
  Adenosine <=> Adenine. Adenosine + Orthophosphate <=> Adenine + alpha-D-Ribose 1-phosphate (R01561, EC 2.4.2.1). Catalysed by purine-nucleoside phosphorylase: Clo1313_1056; purine-nucleoside phosphorylase: Clo1313_2341; purine-nucleoside/S-methyl-5'-thioadenosine phosphorylase / adenosine deaminase: Clo1313_1306.
  Xanthine => Xanthosine 5'-phosphate. Xanthosine 5'-phosphate + Diphosphate <=> Xanthine + 5-Phospho-alpha-D-ribose 1-diphosphate (R02142, EC 2.4.2.8). Catalysed by hypoxanthine phosphoribosyltransferase: Clo1313_2927.
  Xanthosine <=> Xanthine. Xanthosine + Orthophosphate <=> Xanthine + alpha-D-Ribose 1-phosphate (R02297, EC 2.4.2.1). Catalysed by purine-nucleoside phosphorylase: Clo1313_1056; purine-nucleoside phosphorylase: Clo1313_2341.
  ATP => AMP. ATP + H2O <=> AMP + Diphosphate (R00087, EC 3.6.1.9). Catalysed by nucleoside triphosphate diphosphatase: Clo1313_0245.
  ATP => dATP. ATP + Formate <=> dATP + CO2 + H2O (R11634, EC 1.1.98.6). Catalysed by ribonucleoside-triphosphate reductase (formate): Clo1313_1580.
  GTP => GMP. GTP + H2O <=> GMP + Diphosphate (R00426, EC 3.6.1.9). Catalysed by nucleoside triphosphate diphosphatase: Clo1313_0245.
  GTP => dGTP. GTP + Formate <=> dGTP + CO2 + H2O (R11633, EC 1.1.98.6). Catalysed by ribonucleoside-triphosphate reductase (formate): Clo1313_1580.
  UTP => UMP. UTP + H2O <=> UMP + Diphosphate (R00662, EC 3.6.1.9, 3.6.1.-). Catalysed by nucleoside triphosphate diphosphatase: Clo1313_0245; nucleoside triphosphate pyrophosphatase: Clo1313_2144.
  UTP => dUTP. UTP + Formate <=> dUTP + CO2 + H2O (R11635, EC 1.1.98.6). Catalysed by ribonucleoside-triphosphate reductase (formate): Clo1313_1580.
  CTP => CMP. CTP + H2O <=> CMP + Diphosphate (R00515, EC 3.6.1.9, 3.6.1.-). Catalysed by nucleoside triphosphate diphosphatase: Clo1313_0245; nucleoside triphosphate pyrophosphatase: Clo1313_2144.
  CTP => dCTP. CTP + Formate <=> dCTP + CO2 + H2O (R11636, EC 1.1.98.6). Catalysed by ribonucleoside-triphosphate reductase (formate): Clo1313_1580.
  XTP => Xanthosine 5'-phosphate. XTP + H2O <=> Xanthosine 5'-phosphate + Diphosphate (R02720, EC 3.6.1.66). Catalysed by XTP/dITP diphosphohydrolase: Clo1313_2044.
  dIDP <=> dITP. ATP + dIDP <=> ADP + dITP (R03530, EC 2.7.4.6). Catalysed by nucleoside-diphosphate kinase: Clo1313_1508.
  dITP => 2'-Deoxyinosine 5'-phosphate. dITP + H2O <=> 2'-Deoxyinosine 5'-phosphate + Diphosphate (R03531, EC 3.6.1.66). Catalysed by XTP/dITP diphosphohydrolase: Clo1313_2044.
  2'-Deoxyinosine 5'-phosphate => Deoxyinosine. 2'-Deoxyinosine 5'-phosphate + H2O <=> Deoxyinosine + Orthophosphate (R12958, EC 3.1.3.89). Catalysed by 5'-deoxynucleotidase: Clo1313_3022.
  Deoxyinosine <=> Hypoxanthine. Deoxyinosine + Orthophosphate <=> Hypoxanthine + 2-Deoxy-D-ribose 1-phosphate (R02748, EC 2.4.2.1). Catalysed by purine-nucleoside phosphorylase: Clo1313_1056; purine-nucleoside phosphorylase: Clo1313_2341.
  IDP <=> ITP. ATP + IDP <=> ADP + ITP (R00722, EC 2.7.4.6). Catalysed by nucleoside-diphosphate kinase: Clo1313_1508.
  dAMP <=> dADP. ATP + dAMP <=> ADP + dADP (R01547, EC 2.7.4.3). Catalysed by adenylate kinase: Clo1313_0466.
  dAMP => Deoxyadenosine. dAMP + H2O <=> Deoxyadenosine + Orthophosphate (R02088, EC 3.1.3.89). Catalysed by 5'-deoxynucleotidase: Clo1313_3022.
  Deoxyadenosine <=> Adenine. Deoxyadenosine + Orthophosphate <=> Adenine + 2-Deoxy-D-ribose 1-phosphate (R02557, EC 2.4.2.1). Catalysed by purine-nucleoside phosphorylase: Clo1313_1056; purine-nucleoside phosphorylase: Clo1313_2341.

Modules complete in this genome
  Adenine ribonucleotide biosynthesis, IMP => ADP,ATP (M00049)
  Guanine ribonucleotide biosynthesis, IMP => GDP,GTP (M00050)
  Pyrimidine ribonucleotide biosynthesis, UMP => UDP/UTP,CDP/CTP (M00052)
